CLasA4_M13 (cristalzucsd/Liberibacter): PHAs Metabolism
Organism: an organism or community that the file does not name
5 reactions and 1 gene.

1. 3R  3 Hydroxyacyl CoANADP oxidoreductase (RHACOAR100), EC 1.1.1.36
   NADPH + H+ + 3-Oxodecanoyl-CoA <=> NADP+ + (R)-Hydroxydecanoyl-CoA  (cytosol)
   Genes: VBICanLib130745_0718

2. R  Hydroxyacyl CoANADP oxidoreductase (RHACOAR120)
   NADPH + H+ + 3-Oxododecanoyl-CoA <=> NADP+ + (R)-3-Hydroxydodecanoyl-CoA  (cytosol)
   Genes: VBICanLib130745_0718

3. 3R  3 Hydroxyacyl CoANADP oxidoreductase (RHACOAR140), EC 1.1.1.36
   NADPH + H+ + 3-Oxotetradecanoyl-CoA <=> NADP+ + (R)-3-hydroxytetradecanoyl-coa  (cytosol)
   Genes: VBICanLib130745_0718

4. 3R  3 Hydroxyacyl CoANADP oxidoreductase (RHACOAR60), EC 1.1.1.36
   NADPH + H+ + 3-Oxohexanoyl-CoA <=> NADP+ + (R)-Hydroxyhexanoyl-CoA  (cytosol)
   Genes: VBICanLib130745_0718

5. 3R  3 Hydroxyacyl CoANADP oxidoreductase (RHACOAR80), EC 1.1.1.36
   NADPH + H+ + 3-Oxooctanoyl-CoA <=> NADP+ + (R)-Hydroxyoctanoyl-CoA  (cytosol)
   Genes: VBICanLib130745_0718